Threonine and Lysine Metabolism in an organism or community that the file does not name
Subsystem of SRR9205827.asm1 (Gibbons-Lab/2021_microbiome_course_data), a genome-scale metabolic model of an organism or community that the file does not name. It holds 16 reactions and 22 genes.
The model file names no subsystems; reactions are grouped by the subsystem or pathway that their identifiers have in BiGG, VMH, KEGG or MetaCyc, so a group may be only a fragment of its pathway.

1. Aspartate kinase, EC 2.7.2.4
   L-Aspartate + ATP <-> 4-Phospho-L-aspartate + ADP  (cytosol)
   Genes: k141_129_6 or k141_40_20

2. Aspartate-semialdehyde dehydrogenase, EC 1.2.1.11
   L-Aspartate 4-semialdehyde + Nicotinamide adenine dinucleotide phosphate + Phosphate <-> 4-Phospho-L-aspartate + H+ + Nicotinamide adenine dinucleotide phosphate - reduced  (cytosol)
   Genes: k141_72_285

3. L-allo-threonine dehydrogenase, EC 1.1.1.381
   L-Allo-threonine + Nicotinamide adenine dinucleotide phosphate <-> L-2-Amino-3-oxobutanoate + H+ + Nicotinamide adenine dinucleotide phosphate - reduced  (cytosol)
   Genes: k141_9_69

4. Homoserine dehydrogenase (NADPH), EC 1.1.1.3
   L-Homoserine + Nicotinamide adenine dinucleotide phosphate <-> L-Aspartate 4-semialdehyde + H+ + Nicotinamide adenine dinucleotide phosphate - reduced  (cytosol)
   Genes: k141_129_6

5. Dihydrodipicolinate synthase
   L-Aspartate 4-semialdehyde + Pyruvate -> 2,3-Dihydrodipicolinate + 2 H2O + H+  (cytosol)
   Genes: k141_35_4

6. Dihydrodipicolinate reductase (NADPH), EC 1.3.1.26
   2,3-Dihydrodipicolinate + H+ + Nicotinamide adenine dinucleotide phosphate - reduced -> Nicotinamide adenine dinucleotide phosphate + 2,3,4,5-Tetrahydrodipicolinate  (cytosol)
   Genes: k141_95_53

7. Tetrahydrodipicolinate succinylase, EC 2.3.1.117
   H2O + Succinyl-CoA + 2,3,4,5-Tetrahydrodipicolinate -> Coenzyme A + N-Succinyl-2-L-amino-6-oxoheptanedioate  (cytosol)
   Genes: k141_23_59 or k141_40_130

8. Succinyldiaminopimelate transaminase, EC 2.6.1.17
   2-Oxoglutarate + N-Succinyl-LL-2,6-diaminoheptanedioate <-> L-Glutamate + N-Succinyl-2-L-amino-6-oxoheptanedioate  (cytosol)
   Genes: k141_107_212 or k141_114_280 or k141_129_23 or k141_72_24 or k141_72_410 or k141_78_6

9. Homoserine kinase, EC 2.7.1.39
   ATP + L-Homoserine -> ADP + H+ + O-Phospho-L-homoserine  (cytosol)

10. Threonine synthase, EC 4.2.3.1
   H2O + O-Phospho-L-homoserine -> Phosphate + L-Threonine  (cytosol)
   Genes: k141_129_8

11. Threonine aldolase, EC 4.1.2.48, 4.1.2.5
   L-Threonine -> Acetaldehyde + Glycine  (cytosol)
   Genes: k141_42_4 or k141_70_15 or k141_96_346

12. Succinyl-diaminopimelate desuccinylase, EC 3.5.1.18
   H2O + N-Succinyl-LL-2,6-diaminoheptanedioate -> LL-2,6-Diaminoheptanedioate + Succinate  (cytosol)
   Genes: k141_25_25

13. Diaminopimelate epimerase, EC 5.1.1.7
   LL-2,6-Diaminoheptanedioate <-> Meso-2,6-Diaminoheptanedioate  (cytosol)
   Genes: k141_96_104

14. Diaminopimelate decarboxylase, EC 4.1.1.20
   Meso-2,6-Diaminoheptanedioate + H+ -> CO2 + L-Lysine  (cytosol)
   Genes: k141_40_19

15. Lysine decarboxylase, EC 4.1.1.18
   H+ + L-Lysine -> 1,5-Diaminopentane + CO2  (cytosol)
   Genes: k141_99_122

16. L-allo-Threonine Aldolase
   L-Allo-threonine -> Acetaldehyde + Glycine  (cytosol)
   Genes: k141_70_15 or k141_96_346

Genes: k141_72_285, k141_129_6, k141_40_20, k141_9_69, k141_40_19, k141_96_104, k141_95_53, k141_35_4, k141_99_122, k141_25_25, k141_107_212, k141_114_280, k141_129_23, k141_72_24, k141_72_410, k141_78_6, k141_23_59, k141_40_130, k141_42_4, k141_70_15, k141_96_346, k141_129_8